1590.4735 (emmamglass/ProbioticsAndWomensHealth): Xylene degradation
Organism: Lactiplantibacillus plantarum
6 reactions and 3 genes.
The model file names no subsystems; reactions are grouped by the subsystem or pathway that their identifiers have in BiGG, VMH, KEGG or MetaCyc, so a group may be only a fragment of its pathway.
Gene identifiers with a prefix, such as lps:LPST_C1368, appear to be sequence matches in KEGG and can belong to other species.

reaction | equation | compartment | EC | gene rule | PMID
2-Hydroxy-5-Methyl-Cis,Cis-Muconate 2-Oxo-5-Methyl-Cis-Muconate Isomerase | 2-Hydroxy-5-methyl-cis,cis-muconate ⇌ 2-Oxo-5-methyl-cis-muconate | cytosol | 5.3.2.- | lps:LPST_C1368 | -
4-Methylbenzyl alcohol:NAD+ oxidoreductase | 4-Tolylcarbinol + NAD ⇌ p-Tolualdehyde + NADH + H+ | cytosol | 1.1.1.90 | lpl:lp_3054 | -
rxn03650 | 2-Methylbenzyl alcohol + NAD ⇌ o-Tolualdehyde + NADH + H+ | cytosol | 1.1.1.90 | lpl:lp_3054 | -
Benzyl alcohol dehydrogenase | 3-methylbenzylalcohol + NAD ⇌ m-Tolualdehyde + NADH + H+ | cytosol | 1.1.1.90 | lpl:lp_3054 | -
4-Methylcatechol:oxygen 2,3-oxidoreductase(decyclizing) | 4-Methylcatechol + O2 → 2-Hydroxy-5-methyl-cis,cis-muconic semialdehyde + H+ | cytosol | 1.13.11.2 | talb:FTW19_15505 | -
3-Methylcatechol:oxygen 2,3-oxidoreductase(decyclizing) | 3-Methylcatechol + O2 → 2-Hydroxy-6-oxo-hept-2,4-dienoate + H+ | cytosol | 1.13.11.2 | talb:FTW19_15505 | -

Genes: lps:LPST_C1368, lpl:lp_3054, talb:FTW19_15505